ceramide de novo biosynthesis in an organism or community that the file does not name
Subsystem of Mergem of CHO translated to metanetx (mergem v1.1.0) (natJimenez/eukaryo_methods), a genome-scale metabolic model of an organism or community that the file does not name. It holds 4 reactions and 16 genes.

1. serine palmitoyltransferase
   palmitoyl-CoA + L-serine + H+ => 3-dehydrosphinganine + CO2 + CoA  (cytosol)
   Genes: gp_EGW__ONE____ONE____FOUR____FIVE____SEVEN______FOUR____SIX______ONE__ or gp_EGW__ZERO____FIVE____NINE____TWO____ONE______FOUR____SIX______ONE__ or gp_EGW__ZERO____FIVE____NINE____TWO____ZERO______FOUR____SIX______ONE__ or gp_EGV__NINE____NINE____NINE____NINE____FOUR______FOUR____SIX______ONE__

2. 3-ketodihydrosphingosine reductase
   3-dehydrosphinganine + NADPH + H+ => sphinganine + NADP+  (cytosol)
   Genes: gp_EGV__NINE____EIGHT____SIX____SIX____TWO______FOUR____SIX______ONE__

3. sphinganine N-acyltransferase
   an acyl-CoA + sphinganine => a dihydroceramide + CoA + H+  (cytosol)
   Genes: gp_EGV__NINE____SEVEN____FOUR____TWO____EIGHT______FOUR____SIX______ONE__ or gp_EGW__ZERO____NINE____EIGHT____SIX____NINE______FOUR____SIX______ONE__ or gp_EGV__NINE____THREE____SIX____ZERO____SIX______FOUR____SIX______ONE__ or gp_EGW__ZERO____THREE____THREE____NINE____FOUR______FOUR____SIX______ONE__ or gp_EGW__ZERO____SIX____FIVE____FIVE____THREE______FOUR____SIX______ONE__ or gp_EGV__NINE____FOUR____EIGHT____ONE____FIVE______FOUR____SIX______ONE__ or gp_EGW__ZERO____SIX____FIVE____FIVE____TWO______FOUR____SIX______ONE__ or gp_EGV__NINE____FIVE____SIX____THREE____SEVEN______FOUR____SIX______ONE__

4. dihydroceramide 4-desaturase
   a dihydroceramide + dioxygen + 2 a ferrocytochrome b5 + 2 H+ => an N-acylsphingosine + 2 a ferricytochrome b5 + 2 H2O  (cytosol)
   Genes: gp_EGW__ZERO____SEVEN____SIX____ZERO____SIX______FOUR____SIX______ONE__ or gp_EGW__ZERO____SEVEN____SIX____ZERO____FIVE______FOUR____SIX______ONE__ or gp_EGW__ONE____ZERO____SEVEN____EIGHT____THREE______FOUR____SIX______ONE__